Model Exported from COBRA Toolbox (emilpaulitz/PCM), a genome-scale metabolic model of Arabidopsis thaliana: subsystems with one or two reactions (part 1 of 3)

- alpha-Ketoglutarate, 2-Oxoglutarate + Glutamine + 2 H+, proton + 2 Reduced ferredoxin -> 2 Glutamate + 2 Oxidized ferredoxin in the chloroplast. L-glutamate:ferredoxin oxidoreductase (transaminating) (EC 1.4.7.1), encoded by LOC107809098 or LOC107822887 or lcl_NW_015832596.1_prot_XP_016504957.1_18343 or lcl_NW_015947509.1_prot_XP_016489179.1_79731.
Subsystem: MetaCyc:L-glutamate biosynthesis V

- alpha-Ketoglutarate, 2-Oxoglutarate + Glutamine + 2 H+, proton + 2 Reduced ferredoxin -> 2 Glutamate + 2 Oxidized ferredoxin in the chloroplast. L-glutamate:ferredoxin oxidoreductase (transaminating) (EC 1.4.7.1), encoded by LOC107809098 or LOC107822887 or lcl_NW_015832596.1_prot_XP_016504957.1_18343 or lcl_NW_015947509.1_prot_XP_016489179.1_79731.
- Adenosine 5-triphosphate + Ammonia + Glutamate -> Adenosine 5-diphosphate + Orthophosphate + Glutamine + H+, proton in the chloroplast. Gln synthetase (EC 6.3.1.2), encoded by LOC107766022 or LOC107802035 or lcl_NW_015841501.1_prot_XP_016507986.1_21057 or lcl_NW_015847346.1_prot_XP_016510022.1_22906 or lcl_NW_015886098.1_prot_XP_016440217.1_35696 or lcl_NW_015903434.1_prot_XP_016453497.1_47617 or lcl_NW_015916633.1_prot_XP_016466322.1_59186 or lcl_NW_015922475.1_prot_XP_016471235.1_63600 or lcl_NW_015934996.1_prot_XP_016480955.1_72348 or lcl_NW_015943849.1_prot_XP_016486815.1_77618 or lcl_NW_015943849.1_prot_XP_016486817.1_77619.
Subsystem: MetaCyc:ammonia assimilation cycle II

- alpha-Ketoglutarate, 2-Oxoglutarate + Glutamine + 2 H+, proton + 2 Reduced ferredoxin -> 2 Glutamate + 2 Oxidized ferredoxin in the chloroplast. L-glutamate:ferredoxin oxidoreductase (transaminating) (EC 1.4.7.1), encoded by LOC107809098 or LOC107822887 or lcl_NW_015832596.1_prot_XP_016504957.1_18343 or lcl_NW_015947509.1_prot_XP_016489179.1_79731.
- Adenosine 5-triphosphate + Ammonia + Glutamate -> Adenosine 5-diphosphate + Orthophosphate + Glutamine + H+, proton in the chloroplast. Gln synthetase (EC 6.3.1.2), encoded by LOC107766022 or LOC107802035 or lcl_NW_015841501.1_prot_XP_016507986.1_21057 or lcl_NW_015847346.1_prot_XP_016510022.1_22906 or lcl_NW_015886098.1_prot_XP_016440217.1_35696 or lcl_NW_015903434.1_prot_XP_016453497.1_47617 or lcl_NW_015916633.1_prot_XP_016466322.1_59186 or lcl_NW_015922475.1_prot_XP_016471235.1_63600 or lcl_NW_015934996.1_prot_XP_016480955.1_72348 or lcl_NW_015943849.1_prot_XP_016486815.1_77618 or lcl_NW_015943849.1_prot_XP_016486817.1_77619.
Subsystem: MetaCyc:glutamate-glutamine shuttle

- NADH + alpha-Ketoglutarate, 2-Oxoglutarate + Glutamine + H+, proton -> NAD+ + 2 Glutamate in the chloroplast. L-glutamate:NAD+ oxidoreductase (transaminating) (EC 1.4.1.14), encoded by lcl_NW_015832596.1_prot_XP_016504957.1_18343 or lcl_NW_015947509.1_prot_XP_016489179.1_79731.
Subsystem: MetaCyc:L-glutamate biosynthesis IV

- NADH + alpha-Ketoglutarate, 2-Oxoglutarate + Glutamine + H+, proton -> NAD+ + 2 Glutamate in the chloroplast. L-glutamate:NAD+ oxidoreductase (transaminating) (EC 1.4.1.14), encoded by lcl_NW_015832596.1_prot_XP_016504957.1_18343 or lcl_NW_015947509.1_prot_XP_016489179.1_79731.
- Adenosine 5-triphosphate + Ammonia + Glutamate -> Adenosine 5-diphosphate + Orthophosphate + Glutamine + H+, proton in the chloroplast. Gln synthetase (EC 6.3.1.2), encoded by LOC107766022 or LOC107802035 or lcl_NW_015841501.1_prot_XP_016507986.1_21057 or lcl_NW_015847346.1_prot_XP_016510022.1_22906 or lcl_NW_015886098.1_prot_XP_016440217.1_35696 or lcl_NW_015903434.1_prot_XP_016453497.1_47617 or lcl_NW_015916633.1_prot_XP_016466322.1_59186 or lcl_NW_015922475.1_prot_XP_016471235.1_63600 or lcl_NW_015934996.1_prot_XP_016480955.1_72348 or lcl_NW_015943849.1_prot_XP_016486815.1_77618 or lcl_NW_015943849.1_prot_XP_016486817.1_77619.
Subsystem: MetaCyc:ammonia assimilation cycle I

- NADPH + H+, proton + Glutathione disulfide -> NADP+ + 2 Glutathione in the chloroplast. glutathione:NADP+ oxidoreductase (EC 1.8.1.7), encoded by LOC107767974 or LOC107817696.
- Hydrogen peroxide + 2 Glutathione -> 2 H2O, water + Glutathione disulfide in the chloroplast. glutathione:hydrogen-peroxide oxidoreductase (EC 1.11.1.9), encoded by GPX7 [At4g31870]. Imported from aragem model, gpr from Uniprot
Subsystem: MetaCyc:glutathione-peroxide redox reactions

- Adenosine 5-triphosphate + Uridine 5-phosphate <-> Adenosine 5-diphosphate + Uridine diphosphate in the chloroplast. ATP:UMP phosphotransferase (EC 2.7.4.14, 2.7.4.22), encoded by AT3G18680 [At3g18680].
- Adenosine 5-triphosphate + Uridine diphosphate -> Adenosine 5-diphosphate + Uridine triphosphate in the chloroplast. ATP:UDP phosphotransferase (EC 2.7.4.6), encoded by LOC107825581 or LOC107829496 or lcl_NW_015908343.1_prot_XP_016458444.1_52072.
Subsystem: MetaCyc:UTP and CTP de novo biosynthesis

- H2O, water + NAD+ + Acetaldehyde -> NADH + Acetate + 2 H+, proton in the chloroplast. acetaldehyde:NAD+ oxidoreductase (EC 1.2.1.3, 1.2.1.5), encoded by ALDH3I1 [At4g34240]. Imported from aragem model, gpr from Uniprot
- Adenosine 5-triphosphate + CoA + Acetate -> Diphosphate, Pyrophosphate + Adenosine 5-monophosphate + [FA0705] CoA 2:0 [Acetyl coenzyme A] in the chloroplast. Acetate:CoA ligase (AMP-forming) (EC 6.2.1.1), encoded by lcl_NW_015820059.1_prot_XP_016500244.1_14094 or lcl_NW_015820059.1_prot_XP_016500245.1_14093 or lcl_NW_015820059.1_prot_XP_016500247.1_14096 or lcl_NW_015820059.1_prot_XP_016500248.1_14095 or lcl_NW_015820059.1_prot_XP_016500249.1_14098 or lcl_NW_015820059.1_prot_XP_016500250.1_14097 or lcl_NW_015845018.1_prot_XP_016509177.1_22131 or lcl_NW_015845018.1_prot_XP_016509178.1_22132 or lcl_NW_015845018.1_prot_XP_016509179.1_22133 or lcl_NW_015898172.1_prot_XP_016448408.1_43066 or lcl_NW_015898172.1_prot_XP_016448409.1_43067 or lcl_NW_015898172.1_prot_XP_016448410.1_43068.
Subsystem: MetaCyc:ethanol degradation II

- H2O, water + Glutamine -> Ammonia + Glutamate in the chloroplast. L-glutamine amidohydrolase (EC 1.4.7.1, 2.6.1.85, 6.3.4.2, 6.3.5.5), encoded by lcl_NW_015832596.1_prot_XP_016504957.1_18343 or lcl_NW_015947509.1_prot_XP_016489179.1_79731.
Subsystem: MetaCyc:L-glutamine degradation I

- alpha-Ketoglutarate, 2-Oxoglutarate + L-Alanine <-> Pyruvate + Glutamate in the chloroplast. L-alanine:2-oxoglutarate aminotransferase (EC 2.6.1.2), encoded by lcl_NW_015855373.1_prot_XP_016512819.1_25425 or lcl_NW_015855373.1_prot_XP_016512820.1_25426 or lcl_NW_015928626.1_prot_XP_016476168.1_68027 or lcl_NW_015932142.1_prot_XP_016478735.1_70350 or lcl_NW_015936647.1_prot_XP_016482140.1_73398 or lcl_NW_015936647.1_prot_XP_016482141.1_73399 or lcl_NW_015936647.1_prot_XP_016482142.1_73400 or lcl_NW_015942540.1_prot_XP_016485987.1_76865.
Subsystem: MetaCyc:L-alanine biosynthesis II

- alpha-Ketoglutarate, 2-Oxoglutarate + L-Alanine <-> Pyruvate + Glutamate in the chloroplast. L-alanine:2-oxoglutarate aminotransferase (EC 2.6.1.2), encoded by lcl_NW_015855373.1_prot_XP_016512819.1_25425 or lcl_NW_015855373.1_prot_XP_016512820.1_25426 or lcl_NW_015928626.1_prot_XP_016476168.1_68027 or lcl_NW_015932142.1_prot_XP_016478735.1_70350 or lcl_NW_015936647.1_prot_XP_016482140.1_73398 or lcl_NW_015936647.1_prot_XP_016482141.1_73399 or lcl_NW_015936647.1_prot_XP_016482142.1_73400 or lcl_NW_015942540.1_prot_XP_016485987.1_76865.
- H2O, water + NAD+ + Glutamate <-> NADH + Ammonia + alpha-Ketoglutarate, 2-Oxoglutarate + H+, proton in the chloroplast. L-glutamate:NAD+ oxidoreductase (deaminating) (EC 1.4.1.14, 1.4.1.2, 1.4.1.3), encoded by GLT1 [At5g53460]. Imported from aragem model, gpr from Uniprot
Subsystem: MetaCyc:L-alanine degradation II (to D-lactate)

- alpha-Ketoglutarate, 2-Oxoglutarate + L-Alanine <-> Pyruvate + Glutamate in the chloroplast. L-alanine:2-oxoglutarate aminotransferase (EC 2.6.1.2), encoded by lcl_NW_015855373.1_prot_XP_016512819.1_25425 or lcl_NW_015855373.1_prot_XP_016512820.1_25426 or lcl_NW_015928626.1_prot_XP_016476168.1_68027 or lcl_NW_015932142.1_prot_XP_016478735.1_70350 or lcl_NW_015936647.1_prot_XP_016482140.1_73398 or lcl_NW_015936647.1_prot_XP_016482141.1_73399 or lcl_NW_015936647.1_prot_XP_016482142.1_73400 or lcl_NW_015942540.1_prot_XP_016485987.1_76865.
Subsystem: MetaCyc:L-alanine degradation III

- 2 H+, proton + 2 Superoxide <-> O2, oxygen + Hydrogen peroxide in the chloroplast. superoxide:superoxide oxidoreductase (EC 1.15.1.1), encoded by LOC107767528 or LOC107797648 or LOC107800004 or LOC107806960 or LOC107819573 or LOC107820063 or LOC107826236 or LOC107832827.
- 2 Hydrogen peroxide -> 2 H2O, water + O2, oxygen in the chloroplast. hydrogen-peroxide:hydrogen-peroxide oxidoreductase (EC 1.11.1.21, 1.11.1.6), no gene assigned. Imported from aragem model, gpr from Uniprot
Subsystem: MetaCyc:superoxide radicals degradation

- NAD+ + Malate <-> NADH + Oxaloacetate + H+, proton in the chloroplast. (S)-malate:NAD+ oxidoreductase (EC 1.1.1.37), encoded by LOC107769200 or LOC107783258 or LOC107788327 or LOC107791360 or LOC107821463.
Subsystem: MetaCyc:malate-oxaloacetate shuttle I

- NAD+ + Malate <-> NADH + Oxaloacetate + H+, proton in the chloroplast. (S)-malate:NAD+ oxidoreductase (EC 1.1.1.37), encoded by LOC107769200 or LOC107783258 or LOC107788327 or LOC107791360 or LOC107821463.
- NADP+ + Malate <-> NADPH + Oxaloacetate + H+, proton in the chloroplast. (S)-malate:NADP+ oxidoreductase (EC 1.1.1.82), encoded by LOC107769200 or LOC107778629 or lcl_NW_015889192.1_prot_XP_016443885.1_39005 or lcl_NW_015904261.1_prot_XP_016454402.1_48430 or lcl_NW_015904261.1_prot_XP_016454403.1_48431.
Subsystem: MetaCyc:malate-oxaloacetate shuttle II

- alpha-Ketoglutarate, 2-Oxoglutarate + Aspartate <-> Glutamate + Oxaloacetate in the chloroplast. L-Aspartate:2-oxoglutarate aminotransferase (EC 2.6.1.1), encoded by LOC107763872 or LOC107820992 or lcl_NW_015790640.1_prot_XP_016502858.1_1560 or lcl_NW_015790640.1_prot_XP_016502867.1_1561 or lcl_NW_015790640.1_prot_XP_016502871.1_1562 or lcl_NW_015881709.1_prot_XP_016437863.1_33584 or lcl_NW_015881709.1_prot_XP_016437864.1_33585 or lcl_NW_015881709.1_prot_XP_016437865.1_33586.
Subsystem: MetaCyc:L-aspartate biosynthesis

- alpha-Ketoglutarate, 2-Oxoglutarate + Aspartate <-> Glutamate + Oxaloacetate in the chloroplast. L-Aspartate:2-oxoglutarate aminotransferase (EC 2.6.1.1), encoded by LOC107763872 or LOC107820992 or lcl_NW_015790640.1_prot_XP_016502858.1_1560 or lcl_NW_015790640.1_prot_XP_016502867.1_1561 or lcl_NW_015790640.1_prot_XP_016502871.1_1562 or lcl_NW_015881709.1_prot_XP_016437863.1_33584 or lcl_NW_015881709.1_prot_XP_016437864.1_33585 or lcl_NW_015881709.1_prot_XP_016437865.1_33586.
Subsystem: MetaCyc:L-aspartate degradation I

- Adenosine 5-triphosphate + Aspartate -> Adenosine 5-diphosphate + Aspartyl-4-phosphate in the chloroplast. ATP:L-aspartate 4-phosphotransferase (EC 2.7.2.4), encoded by LOC107787859 or LOC107792492 or LOC107813003 or LOC107820047 or lcl_NW_015789010.1_prot_XP_016493718.1_788 or lcl_NW_015789010.1_prot_XP_016493780.1_789 or lcl_NW_015789010.1_prot_XP_016493840.1_790 or lcl_NW_015789010.1_prot_XP_016493907.1_791 or lcl_NW_015789010.1_prot_XP_016493953.1_792 or lcl_NW_015824090.1_prot_XP_016501736.1_15444 or lcl_NW_015824090.1_prot_XP_016501737.1_15443 or lcl_NW_015824090.1_prot_XP_016501738.1_15442 or lcl_NW_015824090.1_prot_XP_016501739.1_15441 or lcl_NW_015912332.1_prot_XP_016462395.1_55632 or lcl_NW_015923524.1_prot_XP_016472119.1_64387.
- NADP+ + Orthophosphate + Aspartate 4-semialdehyde <-> NADPH + H+, proton + Aspartyl-4-phosphate in the chloroplast. L-Aspartate-4-semialdehyde:NADP+ oxidoreductase (phosphorylating) (EC 1.2.1.11), encoded by LOC107820046.
Subsystem: MetaCyc:L-homoserine biosynthesis

- Adenosine 5-triphosphate + Cytidine 5-monophosphate <-> Adenosine 5-diphosphate + CDP in the chloroplast. ATP:CMP phosphotransferase (EC 2.7.4.14, 2.7.4.25), encoded by A0A699GDF5. Imported from aragem model, gpr from Uniprot
- Adenosine 5-triphosphate + CDP -> Adenosine 5-diphosphate + Cytidine triphosphate in the chloroplast. ATP:CDP phosphotransferase (EC 2.7.4.6), encoded by LOC107825581 or LOC107829496 or lcl_NW_015908343.1_prot_XP_016458444.1_52072.
Subsystem: MetaCyc:CMP phosphorylation

- [FA0705] CoA 2:0 [Acetyl coenzyme A] + Serine -> CoA + O-Acetyl-L-serine in the chloroplast. acetyl-CoA:L-serine O-acetyltransferase (EC 2.3.1.30), encoded by LOC107760267.
- Hydrosulfide + O-Acetyl-L-serine -> Acetate + Cysteine in the chloroplast. O3-acetyl-L-serine:hydrogen-sulfide 2-amino-2-carboxyethyltransferase; (EC 2.5.1.47), encoded by LOC107793898 or LOC107817517 or lcl_NW_015923146.1_prot_XP_016471829.1_64122.
Subsystem: MetaCyc:L-cysteine biosynthesis I

- alpha-Ketoglutarate, 2-Oxoglutarate + Phenylalanine <-> Glutamate + Phenylpyruvate in the chloroplast. L-Phenylalanine:2-oxoglutarate aminotransferase (EC 2.6.1.1, 2.6.1.9), encoded by lcl_NW_015790640.1_prot_XP_016502858.1_1560 or lcl_NW_015790640.1_prot_XP_016502867.1_1561 or lcl_NW_015790640.1_prot_XP_016502871.1_1562 or lcl_NW_015881709.1_prot_XP_016437863.1_33584 or lcl_NW_015881709.1_prot_XP_016437864.1_33585 or lcl_NW_015881709.1_prot_XP_016437865.1_33586.
Subsystem: MetaCyc:L-phenylalanine degradation III

- NADH + H+, proton + Dihydroxyacetone phosphate -> NAD+ + sn-Glycerol 3-phosphate in the chloroplast. sn-Glycerol-3-phosphate:NAD+ 2-oxidoreductase (EC 1.1.1.8), encoded by LOC107779866 or lcl_NW_015840179.1_prot_XP_016507520.1_20632 or lcl_NW_015840179.1_prot_XP_016507521.1_20633 or lcl_NW_015846500.1_prot_XP_016509685.1_22597 or lcl_NW_015905601.1_prot_XP_016455847.1_49739 or lcl_NW_015905601.1_prot_XP_016455848.1_49740.
Subsystem: MetaCyc:glycerol-3-phosphate shuttle

- Adenosine 5-triphosphate + Glutamate + Cysteine -> Adenosine 5-diphosphate + Orthophosphate + gamma-L-Glutamyl-L-cysteine in the chloroplast. L-glutamate:L-cysteine gamma-ligase (ADP-forming) (EC 6.3.2.2), encoded by LOC107799938.
- Adenosine 5-triphosphate + Glycine + gamma-L-Glutamyl-L-cysteine -> Adenosine 5-diphosphate + Orthophosphate + Glutathione + 2 H+, proton in the chloroplast. gamma-L-glutamyl-L-cysteine:glycine ligase (ADP-forming) (EC 6.3.2.3), encoded by GSH2 [At5g27380]. Imported from aragem model, gpr from Uniprot
Subsystem: MetaCyc:glutathione biosynthesis

- Adenosine 5-triphosphate + CoA + 4 H+, proton + Propanoate -> Diphosphate, Pyrophosphate + Adenosine 5-monophosphate + Propanoyl-CoA in the chloroplast. Propanoate:CoA ligase (AMP-forming) (EC 6.2.1.1), encoded by lcl_NW_015820059.1_prot_XP_016500244.1_14094 or lcl_NW_015820059.1_prot_XP_016500245.1_14093 or lcl_NW_015820059.1_prot_XP_016500247.1_14096 or lcl_NW_015820059.1_prot_XP_016500248.1_14095 or lcl_NW_015820059.1_prot_XP_016500249.1_14098 or lcl_NW_015820059.1_prot_XP_016500250.1_14097 or lcl_NW_015845018.1_prot_XP_016509177.1_22131 or lcl_NW_015845018.1_prot_XP_016509178.1_22132 or lcl_NW_015845018.1_prot_XP_016509179.1_22133 or lcl_NW_015898172.1_prot_XP_016448408.1_43066 or lcl_NW_015898172.1_prot_XP_016448409.1_43067 or lcl_NW_015898172.1_prot_XP_016448410.1_43068.
Subsystem: MetaCyc:beta-alanine biosynthesis II

- alpha-Ketoglutarate, 2-Oxoglutarate + L-Leucine <-> Glutamate + 4-Methyl-2-oxopentanoate in the chloroplast. L-Leucine:2-oxoglutarate aminotransferase (EC 2.6.1.42), encoded by LOC107796186 or LOC107824411.
Subsystem: MetaCyc:L-leucine degradation I

- [PR0101] Isopentenyl_diphosphate <-> Dimethylallyl_diphosphate in the chloroplast. isopentenyl-diphosphate Delta3-Delta2-isomerase (EC 5.3.3.2), encoded by lcl_NW_015829263.1_prot_XP_016503659.1_17188 or lcl_NW_015829263.1_prot_XP_016503662.1_17190 or lcl_NW_015852085.1_prot_XP_016511696.1_24411 or lcl_NW_015946413.1_prot_XP_016488563.1_79186 or lcl_NW_015946604.1_prot_XP_016488646.1_79262.
Subsystem: MetaCyc:mevalonate pathway I (eukaryotes and bacteria)

- Adenosine 5-triphosphate + dADP -> Adenosine 5-diphosphate + dATP in the chloroplast. ATP:dADP phosphotransferase (EC 2.7.4.6), encoded by LOC107825581 or LOC107829496 or lcl_NW_015908343.1_prot_XP_016458444.1_52072.
Subsystem: MetaCyc:adenosine deoxyribonucleotides de novo biosynthesis I

- Adenosine 5-triphosphate + dADP -> Adenosine 5-diphosphate + dATP in the chloroplast. ATP:dADP phosphotransferase (EC 2.7.4.6), encoded by LOC107825581 or LOC107829496 or lcl_NW_015908343.1_prot_XP_016458444.1_52072.
- Adenosine 5-triphosphate + H+, proton + dGDP -> Adenosine 5-diphosphate + dGTP in the chloroplast. ATP:dGDP phosphotransferase (EC 2.7.4.6), encoded by NDPK3 [At4g11010] or NDPK2 [At5g63310] or AT4G23900 [At4g23900].
Subsystem: MetaCyc:purine deoxyribonucleosides salvage

- NADP+ + H+, proton + 2 Reduced ferredoxin <-> NADPH + 2 Oxidized ferredoxin in the chloroplast. Ferredoxin:NADP+ oxidoreductase (EC 1.18.1.2), encoded by FNR2 [At1g20020] and (lcl_NW_015869079.1_prot_XP_016433650.1_29788 or lcl_NW_015894860.1_prot_XP_016447586.1_42333).
Subsystem: MetaCyc:photosynthesis light reactions I (plastocyanin)

- alpha-Ketoglutarate, 2-Oxoglutarate + L-Valine <-> Glutamate + 3-Methyl-2-oxobutanoate in the chloroplast. L-Valine:2-oxoglutarate aminotransferase (EC 2.6.1.42), encoded by LOC107796186 or LOC107824411.
Subsystem: MetaCyc:L-valine degradation I

- H+, proton + Prephenate <-> H2O, water + CO2, carbon dioxide + Phenylpyruvate in the chloroplast. prephenate hydro-lyase (decarboxylating; phenylpyruvate-forming) (EC 4.2.1.91, 4.2.1.51), encoded by lcl_NW_015813597.1_prot_XP_016497610.1_11724 or lcl_NW_015815430.1_prot_XP_016498318.1_12361 or lcl_NW_015854284.1_prot_XP_016512498.1_25137 or lcl_NW_015909346.1_prot_XP_016459564.1_53081.
Subsystem: MetaCyc:L-phenylalanine biosynthesis III (cytosolic, plants)

- Adenosine 5-triphosphate + Carbamate <-> Adenosine 5-diphosphate + H+, proton + Carbamoyl phosphate in the chloroplast. ATP:carbamate phosphotransferase (EC 6.3.5.5), encoded by LOC107778194 or lcl_NW_015833728.1_prot_XP_016505383.1_18728 or lcl_NW_015912380.1_prot_XP_016462461.1_55690.
- L-Ornithine + Carbamoyl phosphate <-> Orthophosphate + L-Citrulline in the chloroplast. Carbamoyl-phosphate:L-ornithine carbamoyltransferase (EC 2.1.3.3), encoded by LOC107786954 or LOC107799727 or LOC107819553 or LOC107822172.
Subsystem: MetaCyc:L-citrulline degradation

- H2O, water + 2 Adenosine 5-triphosphate + Glutamine + Bicarbonate -> 2 Adenosine 5-diphosphate + Orthophosphate + Glutamate + 2 H+, proton + Carbamoyl phosphate in the chloroplast. CBP synthase (EC 6.3.5.5), encoded by (lcl_NW_015833728.1_prot_XP_016505383.1_18728 or lcl_NW_015912380.1_prot_XP_016462461.1_55690) and CARA [At3g27740].
- Aspartate + Carbamoyl phosphate -> Orthophosphate + H+, proton + N-Carbamoyl-L-aspartate in the chloroplast. carbamoyl-phosphate:L-aspartate carbamoyltransferase (EC 2.1.3.2), encoded by LOC107805660 or LOC107815103 or lcl_NW_015810216.1_prot_XP_016496107.1_10363 or lcl_NW_015810216.1_prot_XP_016496108.1_10364.
Subsystem: MetaCyc:UMP biosynthesis I

- Adenosine 5-triphosphate + Homoserine -> Adenosine 5-diphosphate + H+, proton + O-Phosphohomoserine in the chloroplast. H-Ser kinase (EC 2.7.1.39), encoded by LOC107773282 or LOC107789588 or LOC107807485 or LOC107811011.
- H2O, water + O-Phosphohomoserine -> Orthophosphate + L-Threonine in the chloroplast. O-phospho-L-homoserine phosphate-lyase (adding water;L-threonine-forming) (EC 4.2.3.1), encoded by LOC107767400 or LOC107771544 or LOC107785910 or LOC107798068 or LOC107803812 or LOC107818452 or lcl_NW_015819123.1_prot_XP_016499965.1_13836 or lcl_NW_015887488.1_prot_XP_016441886.1_37206 or lcl_NW_015887488.1_prot_XP_016441887.1_37207 or lcl_NW_015887488.1_prot_XP_016441888.1_37208 or lcl_NW_015887488.1_prot_XP_016441889.1_37209 or lcl_NW_015887488.1_prot_XP_016441890.1_37210 or lcl_NW_015887488.1_prot_XP_016441891.1_37205 or lcl_NW_015912724.1_prot_XP_016462810.1_55995 or lcl_NW_015938063.1_prot_XP_016483084.1_74236 or lcl_NW_015938063.1_prot_XP_016483085.1_74237 or lcl_NW_015938063.1_prot_XP_016483086.1_74238 or lcl_NW_015938063.1_prot_XP_016483087.1_74239 or lcl_NW_015938063.1_prot_XP_016483088.1_74240.
Subsystem: MetaCyc:L-threonine biosynthesis

- [FA0705] CoA 3:1;O2 [Malonyl-Coenzyme A] + holo-[acyl-carrier-protein] <-> CoA + Malonyl-acyl-carrier-protein in the chloroplast. malonyl-CoA:[acyl-carrier-protein] S-malonyltransferase (EC 2.3.1.39, 2.3.1.85, 2.3.1.86, 2.3.1.-), encoded by lcl_NW_015787593.1_prot_XP_016504610.1_184 or lcl_NW_015794020.1_prot_XP_016436522.1_3150.
Subsystem: Fatty acid metabolism

- H2O, water + Phosphoenolpyruvate + Erythrose 4-phosphate <-> Orthophosphate + 3-Deoxy-D-arabino-heptulosonate-7-phosphate in the chloroplast. Phosphoenolpyruvate:D-erythrose-4-phosphate C-(1-carboxyvinyl)transferase (phosphate hydrolysing, 2-carboxy-2-oxoethyl-forming) (EC 2.5.1.54), encoded by LOC107775732 or LOC107783854 or LOC107788249 or LOC107797958 or LOC107817203 or LOC107821084 or lcl_NW_015787256.1_prot_XP_016503286.1_18 or lcl_NW_015789805.1_prot_XP_016498480.1_1176 or lcl_NW_015900958.1_prot_XP_016450976.1_45375 or lcl_NW_015910309.1_prot_XP_016460366.1_53795 or lcl_NW_015915619.1_prot_XP_016465408.1_58363 or lcl_NW_015926629.1_prot_XP_016474600.1_66612 or lcl_NW_015928923.1_prot_XP_016476366.1_68204.
- 3-Deoxy-D-arabino-heptulosonate-7-phosphate -> Orthophosphate + 3-Dehydroquinate in the chloroplast. 2-Dehydro-3-deoxy-D-arabino-heptonate 7-phosphate phosphate-lyase (cyclyzing) (EC 4.2.3.4), encoded by LOC107768348 or LOC107787846 or lcl_NW_015915022.1_prot_XP_016464940.1_57935.
Subsystem: MetaCyc:3-dehydroquinate biosynthesis I

- alpha-Ketoglutarate, 2-Oxoglutarate + H+, proton + L-Isoleucine <-> Glutamate + (S)-3-Methyl-2-oxopentanoic acid in the chloroplast. L-Isoleucine:2-oxoglutarate aminotransferase (EC 2.6.1.42), encoded by LOC107796186 or LOC107824411.
Subsystem: MetaCyc:L-isoleucine degradation I

- alpha-D-Glucose 6-phosphate <-> D-Fructose 6-phosphate in the chloroplast. alpha-D-Glucose 6-phosphate ketol-isomerase (EC 5.3.1.9), encoded by LOC107788918 or LOC107819267 or lcl_NW_015821684.1_prot_XP_016500850.1_14642 or lcl_NW_015916430.1_prot_XP_016466141.1_59027 or lcl_NW_015916430.1_prot_XP_016466143.1_59026.
Subsystem: MetaCyc:UDP-N-acetyl-D-glucosamine biosynthesis II

- alpha-D-Glucose 6-phosphate <-> D-Fructose 6-phosphate in the chloroplast. alpha-D-Glucose 6-phosphate ketol-isomerase (EC 5.3.1.9), encoded by LOC107788918 or LOC107819267 or lcl_NW_015821684.1_prot_XP_016500850.1_14642 or lcl_NW_015916430.1_prot_XP_016466141.1_59027 or lcl_NW_015916430.1_prot_XP_016466143.1_59026.
Subsystem: MetaCyc:sucrose degradation III (sucrose invertase)

- 3-Dehydroquinate <-> H2O, water + 3-Dehydroshikimate in the chloroplast. 3-dehydroquinate hydro-lyase (EC 4.2.1.10), no gene assigned.
Subsystem: MetaCyc:gallate biosynthesis

- L-glutamic <-> H2O, water + H+, proton + (S)-1-pyrroline-5-carboxylate in the chloroplast. (spontaneous), no gene assigned.
Subsystem: MetaCyc:L-proline biosynthesis I (from L-glutamate)

- L-glutamic <-> H2O, water + H+, proton + (S)-1-pyrroline-5-carboxylate in the chloroplast. (spontaneous), no gene assigned.
- alpha-Ketoglutarate, 2-Oxoglutarate + L-Ornithine + H+, proton <-> Glutamate + L-glutamic in the chloroplast. L-ornithine:2-oxo-acid aminotransferase (EC 2.6.1.13), encoded by GRMZM2G119583_T02.CDS or GRMZM2G119583_T01.CDS or GRMZM2G005973_T01.CDS. Evidence and GPR from Uniprot or BRENDA
Subsystem: MetaCyc:L-proline biosynthesis III (from L-ornithine)

- L-glutamic <-> H2O, water + H+, proton + (S)-1-pyrroline-5-carboxylate in the chloroplast. (spontaneous), no gene assigned.
Subsystem: MetaCyc:L-proline degradation I

- Lycopene -> gamma-carotene in the chloroplast. carotenoid beta-end group lyase (decyclizing) (EC 5.5.1.19), encoded by LOC107802057 or lcl_NW_015804524.1_prot_XP_016489181.1_7950 or lcl_NW_015879430.1_prot_XP_016437162.1_32947.
- gamma-carotene -> beta-Carotene in the chloroplast. carotenoid beta-end group lyase (decyclizing) (EC 5.5.1.19), encoded by LOC107802057 or lcl_NW_015804524.1_prot_XP_016489181.1_7950 or lcl_NW_015879430.1_prot_XP_016437162.1_32947.
Subsystem: MetaCyc:beta-carotene biosynthesis

- Violaxanthin <-> neoxanthin in the chloroplast. violaxanthin-neoxanthin isomerase (epoxide-opening) (EC 5.3.99.9), encoded by LOC107784989.
- neoxanthin <-> 9'-cis-Neoxanthin in the chloroplast. rxn04758 (EC 1.14.15.24), encoded by lcl_NW_015830790.1_prot_XP_016504290.1_17749 or lcl_NW_015917441.1_prot_XP_016467042.1_59830 or lcl_NW_015947757.1_prot_XP_016489301.1_79836.
Subsystem: MetaCyc:neoxanthin biosynthesis

- O2, oxygen + 9'-cis-Neoxanthin <-> Xanthoxin + C25-Allenic-apo-aldehyde in the chloroplast. 9'-cis-Neoxanthin:9-cis-epoxycarotenoid dioxygenase (EC 1.13.11.51), encoded by LOC107782076 or LOC107799511.
Subsystem: MetaCyc:abscisic acid biosynthesis

- O2, oxygen + 2 H+, proton + 2 Reduced ferredoxin + beta-Carotene -> H2O, water + 2 Oxidized ferredoxin + beta-Cryptoxanthin in the chloroplast. beta-carotene,reduced ferredoxin [iron-sulfur] cluster:oxygen 3-oxidoreductase (EC 1.14.15.24), encoded by lcl_NW_015830790.1_prot_XP_016504290.1_17749 or lcl_NW_015917441.1_prot_XP_016467042.1_59830 or lcl_NW_015947757.1_prot_XP_016489301.1_79836.
- O2, oxygen + 2 H+, proton + 2 Reduced ferredoxin + beta-Cryptoxanthin -> H2O, water + 2 Oxidized ferredoxin + Zeaxanthin in the chloroplast. beta-cryptoxanthin,reduced ferredoxin [iron-sulfur] cluster:oxygen 3-oxidoreductase (EC 1.14.15.24), encoded by lcl_NW_015830790.1_prot_XP_016504290.1_17749 or lcl_NW_015917441.1_prot_XP_016467042.1_59830 or lcl_NW_015947757.1_prot_XP_016489301.1_79836.
Subsystem: MetaCyc:zeaxanthin biosynthesis

- beta-D-glucose 6-phosphate <-> Glucose 1-phosphate in the chloroplast. Phosphoglucomutase (EC 5.4.2.2), encoded by LOC107761864 or LOC107782098 or lcl_NW_015792992.1_prot_XP_016515298.1_2690 or lcl_NW_015874859.1_prot_XP_016435641.1_31580 or lcl_NW_015907411.1_prot_XP_016457547.1_51260 or lcl_NW_015908324.1_prot_XP_016458416.1_52050 or lcl_NW_015908324.1_prot_XP_016458417.1_52047 or lcl_NW_015908324.1_prot_XP_016458418.1_52049 or lcl_NW_015908324.1_prot_XP_016458419.1_52046 or lcl_NW_015908324.1_prot_XP_016458420.1_52048 or lcl_NW_015923849.1_prot_XP_016472342.1_64585 or lcl_NW_015929017.1_prot_XP_016476419.1_68251.
- 2 H+, proton + Glucose 1-phosphate <-> D-Glucose 6-phosphate in the chloroplast. alpha-D-glucose 1,6-phosphomutase (EC 5.4.2.2), encoded by LOC107761864 or LOC107782098 or lcl_NW_015874859.1_prot_XP_016435641.1_31580 or lcl_NW_015908324.1_prot_XP_016458416.1_52050 or lcl_NW_015908324.1_prot_XP_016458417.1_52047 or lcl_NW_015908324.1_prot_XP_016458418.1_52049 or lcl_NW_015908324.1_prot_XP_016458419.1_52046 or lcl_NW_015908324.1_prot_XP_016458420.1_52048.
Subsystem: MetaCyc:GDP-alpha-D-glucose biosynthesis